SRR9206067.asm1 (Gibbons-Lab/2021_microbiome_course_data): Fatty Acid Metabolism
Organism: an organism or community that the file does not name
21 reactions and 11 genes.
The model file names no subsystems; reactions are grouped by the subsystem or pathway that their identifiers have in BiGG, VMH, KEGG or MetaCyc, so a group may be only a fragment of its pathway.

reaction | equation | compartment | EC | gene rule | PMID
3HPTNCOAR: 3R 3 Hydroxypentanoyl CoA reductase | 3-Hydroxypentoyl-CoA + Nicotinamide adenine dinucleotide phosphate → 3 Oxopentanoyl CoA + H+ + Nicotinamide adenine dinucleotide phosphate - reduced | cytosol | - | - | -
KAT33: 3 Oxopentanoyl CoA thiolase | 3 Oxopentanoyl CoA + Coenzyme A → Acetyl-CoA + Propanoyl-CoA | cytosol | - | - | -
ECOAH14: 3 hydroxyacyl CoA dehydratase  3 hydroxyheptanoyl CoA | H2O + Hep 2 enoyl CoA ⇌ 3 Hydroxyheptanoyl CoA | cytosol | - | k141_20_105 | -
HACD10i: 3 hydroxyacyl CoA dehydrogenase   3 oxoheptaryl CoA | 3 Hydroxyheptanoyl CoA + Nicotinamide adenine dinucleotide → 3 oxoheptanoyl CoA + H+ + Nicotinamide adenine dinucleotide - reduced | cytosol | - | - | -
ECOAH38: 3 hydroxyacyl CoA dehydratase  3 hydroxy  4Z  decenyl CoA | 3 Hydroxy 4Z decenoyl CoA ⇌ 2 trans 4 cis decadienoyl CoA + H2O | cytosol | - | k141_20_105 | -
FACOAE1829Z12Z: Linoleoyl-CoA hydrolase (18:2(9Z,12Z)) | H2O + Linoleic coenzyme A → Coenzyme A + H+ + Linoleic acid (all cis C18:2) n-6 | cytosol | 3.1.2.2 | - | -
FACOAL141: Fatty acid  CoA ligase  tetradecenoate | ATP + Coenzyme A + Tetradecenoate (n-C14:1) → AMP + Diphosphate + Tetradecenoyl-CoA (n-C14:1CoA) | cytosol | 6.2.1.3 | k141_19_54 or k141_20_46 or k141_34_16 or k141_37_274 or k141_54_370 or k141_57_70 | -
FACOAL60i: Fatty acid  CoA ligase  hexanoate | ATP + Coenzyme A + Hexanoate (n-C6:0) → AMP + Hexanoyl-CoA (n-C6:0CoA) + Diphosphate | cytosol | - | k141_19_54 | -
FAO2: Fatty acid oxidation (n-C16:0) | ATP + 8 Coenzyme A + 7 Flavin adenine dinucleotide oxidized + 7 H2O + Hexadecanoate (n-C16:0) + 7 Nicotinamide adenine dinucleotide → 8 Acetyl-CoA + AMP + 7 Flavin adenine dinucleotide reduced + 7 H+ + 7 Nicotinamide adenine dinucleotide - reduced + Diphosphate | cytosol | - | - | -
FAS140: Fatty acid synthase  n C140 | Dodecanoate (n-C12:0) + 3 H+ + Malonyl CoA + 2 Nicotinamide adenine dinucleotide phosphate - reduced → CO2 + Coenzyme A + H2O + 2 Nicotinamide adenine dinucleotide phosphate + Tetradecanoate (n-C14:0) | cytosol | 2.3.1.85 | k141_24_3 | -
FAO1: Fatty acid oxidation (tetradecanoate) | ATP + 7 Coenzyme A + 6 Flavin adenine dinucleotide oxidized + 6 H2O + 6 Nicotinamide adenine dinucleotide + Tetradecanoate (n-C14:0) → 7 Acetyl-CoA + AMP + 6 Flavin adenine dinucleotide reduced + 6 H+ + 6 Nicotinamide adenine dinucleotide - reduced + Diphosphate | cytosol | - | - | -
HACD33i: 3 hydroxyacyl CoA dehydrogenase  3 oxo  4Z  decenyl CoA | 3 Hydroxy 4Z decenoyl CoA + Nicotinamide adenine dinucleotide → 3 oxo 4Z decenoyl CoA + H+ + Nicotinamide adenine dinucleotide - reduced | cytosol | - | - | -
HMR_0188: Long-Chain-Fatty-Acid Coenzyme A Ligase | ATP + Coenzyme A + Dodecanoate (n-C12:0) → AMP + Dodecanoyl-CoA (n-C12:0CoA) + Diphosphate | cytosol | - | k141_19_54 or k141_20_46 or k141_37_274 or k141_54_370 or k141_57_70 | -
HMR_0260: Palmitoyl Coenzyme A Hydrolase | H2O + Vaccenyl coenzyme A → Coenzyme A + H+ + Vaccenic acid | cytosol | - | - | -
MCD: Malonyl-CoA Decarboxylase cytoplasmic | H+ + Malonyl CoA → Acetyl-CoA + CO2 | cytosol | 4.1.1.9 | k141_18_59 and k141_41_366 and k141_54_89 | -
FACOAE50: Fatty acid CoA thioesterase  pentanoate | H2O + Pentanoyl-CoA → Coenzyme A + H+ + Pentanoate | cytosol | - | - | -
FACOAL50i: Fatty acid  CoA ligase  pentanoate | ATP + Coenzyme A + Pentanoate → AMP + Diphosphate + Pentanoyl-CoA | cytosol | - | k141_19_54 | -
FACOAE70: Fatty acid CoA thioesterase  heptanoate | H2O + Heptanoyl-COA → Coenzyme A + H+ + Heptanoate | cytosol | - | - | -
FACOAL_70_c: Acyl-CoA synthetase (7:0) | ATP + Coenzyme A + Heptanoate → AMP + Heptanoyl-COA + Diphosphate | cytosol | - | k141_19_54 or k141_37_274 | -
FACOAE90: Fatty acid CoA thioesterase  nonanoate | H2O + Nonanoyl CoA → Coenzyme A + H+ + Nonanoate | cytosol | - | - | -
FACOAL90i: Fatty acid  CoA ligase  nonanoic acid | ATP + Coenzyme A + Nonanoate → AMP + Nonanoyl CoA + Diphosphate | cytosol | - | k141_19_54 | -